Glucosinolate biosynthesis in Synechocystis sp. PCC 6803 substr. GT-I
Subsystem of Path2Models BMID000000140861, a genome-scale metabolic model of Synechocystis sp. PCC 6803 substr. GT-I. It holds 3 reactions and 2 genes.
The model assigns no subsystems; reactions are grouped by the KEGG pathway of their KEGG reaction, so a group may be only a fragment of its pathway. Arrows are two-way because the pipeline did not curate directions.

1. L-Valine:2-oxoglutarate aminotransferase (MNXR32586_i), EC 2.6.1.42, 2.6.1.6
   3-methyl-2-oxobutanoate + L-glutamate <-> L-valine zwitterion + 2-oxoglutarate  (intracellular)
   Genes: SYNGTI_2828 or MetaCyc_GJOT_2875_MONOMER

2. L-Isoleucine:2-oxoglutarate aminotransferase (MNXR31743_i), EC 2.6.1.42, 2.6.1.67
   2-oxoglutarate + L-isoleucine zwitterion <-> (S)-3-methyl-2-oxovalerate + L-glutamate  (intracellular)
   Genes: SYNGTI_2828 or MetaCyc_GJOT_2875_MONOMER

3. L-Leucine:2-oxoglutarate aminotransferase (MNXR31792_i), EC 2.6.1.42, 2.6.1.6, 2.6.1.67
   4-methyl-2-oxopentanoate + L-glutamate <-> L-leucine zwitterion + 2-oxoglutarate  (intracellular)
   Genes: SYNGTI_2828 or MetaCyc_GJOT_2875_MONOMER